Lipoic acid metabolism - Alteromonas sp. I4
KEGG pathway alto00785
Organism: Alteromonas sp. I4 (Prokaryotes > Bacteria > other Gammaproteobacteria > Alteromonas)
Projected from a reference pathway through KEGG orthologs, so not all of it need apply to this organism.
Only part of this genome's gene assignments is listed here.
Class: Metabolism > Metabolism of cofactors and vitamins

[Pyruvate oxidation, pyruvate => acetyl-CoA (module M00307, complete in this genome)]
1) Pyruvate + Thiamin diphosphate => 2-(alpha-Hydroxyethyl)thiamine diphosphate. Pyruvate + Thiamin diphosphate <=> 2-(alpha-Hydroxyethyl)thiamine diphosphate + CO2 (R00014, EC 1.2.4.1). Catalysed by pyruvate dehydrogenase E1 component: aceE (AltI4_32460).
2) 2-(alpha-Hydroxyethyl)thiamine diphosphate + Enzyme N6-(lipoyl)lysine <=> [Dihydrolipoyllysine-residue acetyltransferase] S-acetyldihydrolipoyllysine + Thiamin diphosphate (R03270, EC 1.2.4.1). Catalysed by pyruvate dehydrogenase E1 component: aceE.
3) [Dihydrolipoyllysine-residue acetyltransferase] S-acetyldihydrolipoyllysine => Acetyl-CoA + Enzyme N6-(dihydrolipoyl)lysine. Acetyl-CoA + Enzyme N6-(dihydrolipoyl)lysine <=> CoA + [Dihydrolipoyllysine-residue acetyltransferase] S-acetyldihydrolipoyllysine (R02569, EC 2.3.1.12). Catalysed by pyruvate dehydrogenase E2 component (dihydrolipoyllysine-residue acetyltransferase): aceF (AltI4_32450).
* Alternative to steps 1-3: Pyruvate => Acetyl-CoA. Pyruvate + CoA + NAD+ <=> Acetyl-CoA + CO2 + NADH + H+ (R00209, EC 1.2.1.104). Catalysed by pyruvate dehydrogenase E1 component: aceE; dihydrolipoyl dehydrogenase: lpdA (AltI4_32440); pyruvate dehydrogenase E2 component (dihydrolipoyllysine-residue acetyltransferase): aceF.
4) Enzyme N6-(dihydrolipoyl)lysine <=> Enzyme N6-(lipoyl)lysine. Enzyme N6-(dihydrolipoyl)lysine + NAD+ <=> Enzyme N6-(lipoyl)lysine + NADH + H+ (R07618, EC 1.8.1.4). Catalysed by dihydrolipoyl dehydrogenase: lpdA.

[Lipoic acid biosynthesis, plants and bacteria, octanoyl-ACP => dihydrolipoyl-E2/H (module M00881, complete in this genome)]
1) Octanoyl-[acp] => [Lipoyl-carrier protein E2]-N6-octanoyl-L-lysine. Octanoyl-[acp] + Lipoyl-carrier protein E2 <=> [Lipoyl-carrier protein E2]-N6-octanoyl-L-lysine + Acyl-carrier protein (R12427, EC 2.3.1.181). Catalysed by lipoyl(octanoyl) transferase: lipB (AltI4_19560).
2) [Lipoyl-carrier protein E2]-N6-octanoyl-L-lysine => Enzyme N6-(dihydrolipoyl)lysine. [Lipoyl-carrier protein E2]-N6-octanoyl-L-lysine + [Fe-S] cluster scaffold protein carrying a [4Fe-4S]2+ cluster + 2 S-Adenosyl-L-methionine + 2 Reduced [2Fe-2S] ferredoxin + 8 H+ <=> Enzyme N6-(dihydrolipoyl)lysine + [Fe-S] cluster scaffold protein + 2 Hydrogen sulfide + 4 Fe2+ + 2 L-Methionine + 2 5'-Deoxyadenosine + 2 Oxidized [2Fe-2S] ferredoxin (R12423, EC 2.8.1.8). Catalysed by lipoyl synthase: lipA (AltI4_19550).
3) From the substrate of step 1: Octanoyl-[acp] => [Glycine cleavage system H]-N6-octanoyl-L-lysine. Octanoyl-[acp] + Glycine cleavage system H <=> [Glycine cleavage system H]-N6-octanoyl-L-lysine + Acyl-carrier protein (R12428, EC 2.3.1.181). Catalysed by lipoyl(octanoyl) transferase: lipB.
4) [Glycine cleavage system H]-N6-octanoyl-L-lysine => Dihydrolipoylprotein. [Glycine cleavage system H]-N6-octanoyl-L-lysine + [Fe-S] cluster scaffold protein carrying a [4Fe-4S]2+ cluster + 2 S-Adenosyl-L-methionine + 2 Reduced [2Fe-2S] ferredoxin + 8 H+ <=> Dihydrolipoylprotein + [Fe-S] cluster scaffold protein + 2 Hydrogen sulfide + 4 Fe2+ + 2 L-Methionine + 2 5'-Deoxyadenosine + 2 Oxidized [2Fe-2S] ferredoxin (R12424, EC 2.8.1.8). Catalysed by lipoyl synthase: lipA.

[Glycine cleavage system (module M00621, complete in this genome)]
1) Glycine + Lipoylprotein <=> [Protein]-S8-aminomethyldihydrolipoyllysine + CO2 (R03425, EC 1.4.4.2). Catalysed by glycine cleavage system P protein (glycine dehydrogenase): gcvP (AltI4_32230).
2) [Protein]-S8-aminomethyldihydrolipoyllysine + Tetrahydrofolate <=> Dihydrolipoylprotein + 5,10-Methylenetetrahydrofolate + Ammonia (R04125, EC 2.1.2.10). Catalysed by glycine cleavage system T protein (aminomethyltransferase): gcvT (AltI4_32250).
3) Dihydrolipoylprotein <=> Lipoylprotein. Dihydrolipoylprotein + NAD+ <=> Lipoylprotein + NADH + H+ (R03815, EC 1.8.1.4). Catalysed by dihydrolipoyl dehydrogenase: lpdA.
4) From the substrate of step 2: Glycine + Tetrahydrofolate => Ammonia + 5,10-Methylenetetrahydrofolate. Glycine + Tetrahydrofolate + NAD+ <=> 5,10-Methylenetetrahydrofolate + Ammonia + CO2 + NADH + H+ (R01221, EC 1.4.1.27). Catalysed by glycine cleavage system P protein (glycine dehydrogenase): gcvP; dihydrolipoyl dehydrogenase: lpdA; glycine cleavage system T protein (aminomethyltransferase): gcvT; glycine cleavage system H protein: gcvH (AltI4_32240).

[Further reactions]
* Links Enzyme N6-(dihydrolipoyl)lysine + 2-Methylpropanoyl-CoA and [Dihydrolipoyllysine-residue (2-methylpropanoyl)transferase] S-(2-methylpropanoyl)dihydrolipoyllysine. 2-Methylpropanoyl-CoA + Enzyme N6-(dihydrolipoyl)lysine <=> CoA + [Dihydrolipoyllysine-residue (2-methylpropanoyl)transferase] S-(2-methylpropanoyl)dihydrolipoyllysine (R02662, EC 2.3.1.168). Catalysed by 2-oxoisovalerate dehydrogenase E2 component (dihydrolipoyl transacylase): bkdB (AltI4_21510).
* Links Enzyme N6-(dihydrolipoyl)lysine + (S)-2-Methylbutanoyl-CoA and [Dihydrolipoyllysine-residue (2-methylpropanoyl)transferase] S-(2-methylbutanoyl)dihydrolipoyllysine. (S)-2-Methylbutanoyl-CoA + Enzyme N6-(dihydrolipoyl)lysine <=> CoA + [Dihydrolipoyllysine-residue (2-methylpropanoyl)transferase] S-(2-methylbutanoyl)dihydrolipoyllysine (R03174, EC 2.3.1.168). Catalysed by 2-oxoisovalerate dehydrogenase E2 component (dihydrolipoyl transacylase): bkdB.
* Links Enzyme N6-(dihydrolipoyl)lysine + 3-Methylbutanoyl-CoA and [Dihydrolipoyllysine-residue (2-methylpropanoyl)transferase] S-(3-methylbutanoyl)dihydrolipoyllysine. 3-Methylbutanoyl-CoA + Enzyme N6-(dihydrolipoyl)lysine <=> CoA + [Dihydrolipoyllysine-residue (2-methylpropanoyl)transferase] S-(3-methylbutanoyl)dihydrolipoyllysine (R04097, EC 2.3.1.168). Catalysed by 2-oxoisovalerate dehydrogenase E2 component (dihydrolipoyl transacylase): bkdB.
* 2-Oxoglutarate + Thiamin diphosphate => 3-Carboxy-1-hydroxypropyl-ThPP. 2-Oxoglutarate + Thiamin diphosphate <=> 3-Carboxy-1-hydroxypropyl-ThPP + CO2 (R00621, EC 1.2.4.2). Catalysed by 2-oxoglutarate dehydrogenase E1 component: sucA (AltI4_20210).
* 3-Carboxy-1-hydroxypropyl-ThPP + Enzyme N6-(lipoyl)lysine <=> [Dihydrolipoyllysine-residue succinyltransferase] S-succinyldihydrolipoyllysine + Thiamin diphosphate (R03316, EC 1.2.4.2). Catalysed by 2-oxoglutarate dehydrogenase E1 component: sucA.
* Links Thiamin diphosphate + 3-Methyl-2-oxobutanoic acid and 2-Methyl-1-hydroxypropyl-ThPP. 3-Methyl-2-oxobutanoic acid + Thiamin diphosphate <=> 2-Methyl-1-hydroxypropyl-ThPP + CO2 (R07599, EC 1.2.4.4). Catalysed by 2-oxoisovalerate dehydrogenase E1 component subunit alpha: bkdA1 (AltI4_21490); 2-oxoisovalerate dehydrogenase E1 component subunit beta: bkdA2 (AltI4_21500).
* Links 2-Methyl-1-hydroxypropyl-ThPP + Enzyme N6-(lipoyl)lysine and Thiamin diphosphate + [Dihydrolipoyllysine-residue (2-methylpropanoyl)transferase] S-(2-methylpropanoyl)dihydrolipoyllysine. 2-Methyl-1-hydroxypropyl-ThPP + Enzyme N6-(lipoyl)lysine <=> [Dihydrolipoyllysine-residue (2-methylpropanoyl)transferase] S-(2-methylpropanoyl)dihydrolipoyllysine + Thiamin diphosphate (R07600, EC 1.2.4.4). Catalysed by 2-oxoisovalerate dehydrogenase E1 component subunit alpha: bkdA1; 2-oxoisovalerate dehydrogenase E1 component subunit beta: bkdA2.
* Links Thiamin diphosphate + 4-Methyl-2-oxopentanoate and 3-Methyl-1-hydroxybutyl-ThPP. 4-Methyl-2-oxopentanoate + Thiamin diphosphate <=> 3-Methyl-1-hydroxybutyl-ThPP + CO2 (R07601, EC 1.2.4.4). Catalysed by 2-oxoisovalerate dehydrogenase E1 component subunit alpha: bkdA1; 2-oxoisovalerate dehydrogenase E1 component subunit beta: bkdA2.
* Links 3-Methyl-1-hydroxybutyl-ThPP + Enzyme N6-(lipoyl)lysine and Thiamin diphosphate + [Dihydrolipoyllysine-residue (2-methylpropanoyl)transferase] S-(3-methylbutanoyl)dihydrolipoyllysine. 3-Methyl-1-hydroxybutyl-ThPP + Enzyme N6-(lipoyl)lysine <=> [Dihydrolipoyllysine-residue (2-methylpropanoyl)transferase] S-(3-methylbutanoyl)dihydrolipoyllysine + Thiamin diphosphate (R07602, EC 1.2.4.4). Catalysed by 2-oxoisovalerate dehydrogenase E1 component subunit alpha: bkdA1; 2-oxoisovalerate dehydrogenase E1 component subunit beta: bkdA2.
* Links Thiamin diphosphate + (S)-3-Methyl-2-oxopentanoic acid and 2-Methyl-1-hydroxybutyl-ThPP. (S)-3-Methyl-2-oxopentanoic acid + Thiamin diphosphate <=> 2-Methyl-1-hydroxybutyl-ThPP + CO2 (R07603, EC 1.2.4.4). Catalysed by 2-oxoisovalerate dehydrogenase E1 component subunit alpha: bkdA1; 2-oxoisovalerate dehydrogenase E1 component subunit beta: bkdA2.
* Links 2-Methyl-1-hydroxybutyl-ThPP + Enzyme N6-(lipoyl)lysine and Thiamin diphosphate + [Dihydrolipoyllysine-residue (2-methylpropanoyl)transferase] S-(2-methylbutanoyl)dihydrolipoyllysine. 2-Methyl-1-hydroxybutyl-ThPP + Enzyme N6-(lipoyl)lysine <=> [Dihydrolipoyllysine-residue (2-methylpropanoyl)transferase] S-(2-methylbutanoyl)dihydrolipoyllysine + Thiamin diphosphate (R07604, EC 1.2.4.4). Catalysed by 2-oxoisovalerate dehydrogenase E1 component subunit alpha: bkdA1; 2-oxoisovalerate dehydrogenase E1 component subunit beta: bkdA2.
* [Dihydrolipoyllysine-residue succinyltransferase] S-glutaryldihydrolipoyllysine => Enzyme N6-(dihydrolipoyl)lysine + Glutaryl-CoA. Glutaryl-CoA + Enzyme N6-(dihydrolipoyl)lysine <=> CoA + [Dihydrolipoyllysine-residue succinyltransferase] S-glutaryldihydrolipoyllysine (R02571, EC 2.3.1.61). Catalysed by 2-oxoglutarate dehydrogenase E2 component (dihydrolipoamide succinyltransferase): sucB (AltI4_20220).
* [Dihydrolipoyllysine-residue succinyltransferase] S-succinyldihydrolipoyllysine => Succinyl-CoA + Enzyme N6-(dihydrolipoyl)lysine. Succinyl-CoA + Enzyme N6-(dihydrolipoyl)lysine <=> CoA + [Dihydrolipoyllysine-residue succinyltransferase] S-succinyldihydrolipoyllysine (R02570, EC 2.3.1.61). Catalysed by 2-oxoglutarate dehydrogenase E2 component (dihydrolipoamide succinyltransferase): sucB.

[Modules complete in this genome]
* Glycine cleavage system (M00621)
* Pyruvate oxidation, pyruvate => acetyl-CoA (M00307)
* Lipoic acid biosynthesis, plants and bacteria, octanoyl-ACP => dihydrolipoyl-E2/H (M00881)
